# Monobactam biosynthesis - Halobacterium salinarum R1
KEGG pathway hsl00261
Organism: Halobacterium salinarum R1 (Prokaryotes > Archaea > Methanobacteriota > Halobacterium)
Genes are placed on KEGG's reference pathway by orthology. The organism may not use every step.
Class: Metabolism > Biosynthesis of other secondary metabolites

Reactions:
L-Aspartate => 4-Phospho-L-aspartate. ATP + L-Aspartate <=> ADP + 4-Phospho-L-aspartate (R00480, EC 2.7.2.4). Catalysed by aspartate kinase: lysC (OE_4333R).

Other genes on the map:
asd (OE_3063F): aspartate-semialdehyde dehydrogenase [K00133; EC 1.2.1.11]
